PC (cumbof/muODE): Reactions with no subsystem (part 2 of 2)
Organism: an organism or community that the file does not name
338 reactions and 44 genes.

155. Cyanide transport via diffusion (extracellular to periplasm)
   HCN [cytosol] <=> HCN [extracellular space]

156. Dimethyl sulfoxide transport via diffusion (extracellular to periplasm)
   DMSO [cytosol] <=> DMSO [extracellular space]

157. Dimethyl sulfide transport via diffusion (extracellular to periplasm)
   Methyl sulfide [cytosol] <=> Methyl sulfide [extracellular space]

158. ethanol transport via diffusion (extracellular to periplasm)
   Ethanol [cytosol] <=> Ethanol [extracellular space]

159. formaldehyde transport via diffusion (extracellular to periplasm)
   Formaldehyde [cytosol] <=> Formaldehyde [extracellular space]

160. Glyceraldehyde transport via diffusion (extracellular to periplasm)
   D-Glyceraldehyde [cytosol] <=> D-Glyceraldehyde [extracellular space]

161. hydrogen peroxide transport via diffusion (external)
   H2O2 [cytosol] <=> H2O2 [extracellular space]

162. h2s transport (periplasm)
   H+ [cytosol] + H2S [cytosol] <=> H+ [extracellular space] + H2S [extracellular space]

163. hydrogen transport via diffusion (extracellular to periplasm)
   H2 [cytosol] <=> H2 [extracellular space]

164. Indole transport via diffusion (extracellular to periplasm)
   indol [cytosol] <=> indol [extracellular space]

165. molybdate transport via diffusion (extracellular to periplasm)
   Molybdate [cytosol] <=> Molybdate [extracellular space]

166. nitrious oxide transport via diffusion (extracellular to periplasm)
   Nitrous oxide [cytosol] <=> Nitrous oxide [extracellular space]

167. nitric oxide transport via diffusion (extracellular to periplasm)
   NO [cytosol] <=> NO [extracellular space]

168. propanal transport via diffusion (extracellular to periplasm)
   Propanal [cytosol] <=> Propanal [extracellular space]

169. Trimethylamine N-oxide transport via diffusion (extracellular to periplasm)
   (CH3)3NO [cytosol] <=> (CH3)3NO [extracellular space]

170. Methanethiol Transport
   MTTL [extracellular space] <=> MTTL [cytosol]

171. Methane Transport
   Methane [extracellular space] <=> Methane [cytosol]

172. CO transporter via diffusion
   H+ [extracellular space] + CO [cytosol] <=> H+ [cytosol] + CO [extracellular space]

173. Methanol diffusion
   Methanol [extracellular space] <=> Methanol [cytosol]

174. Nitrogen exchange, diffusion
   N2 [extracellular space] <=> N2 [cytosol]

175. Ex16
   hn [extracellular space] <=> hn [cytosol]

176. TrnRxn_cpd03662
   n-Butanol [cytosol] <=> n-Butanol [extracellular space]

177. Acetone diffusion
   Acetone [cytosol] <=> Acetone [extracellular space]

178. rxn90023_c0
   1,3-Propanediol [cytosol] <=> 1,3-Propanediol [extracellular space]

179. skatole diffusion
   Skatole [extracellular space] <=> Skatole [cytosol]

180. Butyrate transport via proton symport, reversible
   H+ [extracellular space] + Butyrate [extracellular space] <=> H+ [cytosol] + Butyrate [cytosol]

181. carbonate hydro-lyase (carbon-dioxide-forming), EC 4.2.1.1
   H+ + H2CO3 <=> CO2 + H2O  (cytosol)

182. ATP:thiamin-phosphate phosphotransferase, EC 2.7.4.16
   H+ + ATP + Thiamine phosphate => TPP + ADP  (cytosol)

183. IMP 1,2-hydrolase (decyclizing), EC 2.1.2.3, 3.5.4.10
   H2O + IMP <=> FAICAR  (cytosol)

184. 10-Formyltetrahydrofolate:5'-phosphoribosyl-5-amino-4-imidazolecarboxamide formyltransferase, EC 2.1.2.3
   10-Formyltetrahydrofolate + AICAR <=> Tetrahydrofolate + FAICAR  (cytosol)

185. 4-methyl-2-oxopentanoate:NAD+ oxidoreductase (CoA-mehtylpropanoylating), EC 1.2.1.25
   NAD + CoA + 4MOP => CO2 + NADH + Isovaleryl-CoA  (cytosol)

186. b-ketoacyl synthetase (Iso-C17:0)
   17 H+ + 12 NADPH + 6 Malonyl-CoA + Isovaleryl-CoA => 6 CO2 + 5 H2O + 12 NADP + 7 CoA + fa11  (cytosol)

187. 3-Methylbutanoyl-CoA:(acceptor) 2,3-oxidoreductase, EC 1.3.8.4
   H+ + FAD + Isovaleryl-CoA => Dimethylacryloyl-CoA + FADH2  (cytosol)

188. Dimethylallyl-diphosphate:isopentenyl-diphosphate, EC 2.5.1.1
   Isopentenyldiphosphate + DMAPP <=> H+ + PPi + Geranyldiphosphate  (cytosol)

189. Geranyl-diphosphate:isopentenyl-diphosphate geranyltrans-transferase, EC 2.5.1.10
   Isopentenyldiphosphate + Geranyldiphosphate => H+ + PPi + Farnesyldiphosphate  (cytosol)

190. (2E,6E)-farnesyl-diphosphate:isopentenyl-diphosphate farnesyltranstransferase (adding 5 isopentenyl units), EC 2.5.1.90
   5 Isopentenyldiphosphate + Farnesyldiphosphate => 5 H+ + 5 PPi + Farnesylfarnesylgeraniol  (cytosol)

191. 1,4-dihydroxy-2-naphthoate octaprenyltransferase, EC 2.5.1.74
   1-4-Dihydroxy-2-naphthoate + Farnesylfarnesylgeraniol => CO2 + PPi + 2-Demethylmenaquinol 8  (cytosol)

192. Chorismate hydroxymutase, EC 5.4.4.2, 5.4.99.6
   Chorismate <=> Isochorismate  (cytosol)

193. Shikimate:NADP+ 3-oxidoreductase, EC 1.1.1.25
   NADP + Shikimate <=> H+ + NADPH + 3-Dehydroshikimate  (cytosol)

194. (R)-Pantoate:NADP+ 2-oxidoreductase, EC 1.1.1.169
   NADP + Pantoate <=> H+ + NADPH + 2-Dehydropantoate  (cytosol)

195. ATP:pantetheine-4'-phosphate adenylyltransferase, EC 2.7.7.3
   ATP + Phosphopantetheine <=> PPi + Dephospho-CoA  (cytosol)

196. ATP:dephospho-CoA 3'-phosphotransferase, EC 2.7.1.24
   ATP + Dephospho-CoA => H+ + ADP + CoA  (cytosol)

197. 3-Dehydroquinate hydro-lyase, EC 4.2.1.10
   5-Dehydroquinate => H2O + 3-Dehydroshikimate  (cytosol)

198. (S)-3-methyl-2-oxopentanoate:NAD+ 2-oxidoreductase (CoA-methylbutanoylating), EC 1.2.1.25
   NAD + CoA + 3MOP => CO2 + NADH + 2-Methylbutyryl-CoA  (cytosol)

199. b-ketoacyl synthetase (Anteiso-C17:0)
   17 H+ + 12 NADPH + 6 Malonyl-CoA + 2-Methylbutyryl-CoA => 6 CO2 + 5 H2O + 12 NADP + 7 CoA + fa12  (cytosol)

200. (S)-2-methylbutanoyl-CoA:oxygen 2,3-oxidoreductase, EC 1.3.8.1
   O2 + 2 2-Methylbutyryl-CoA => 2 H2O + 2 Tiglyl-CoA  (cytosol)

201. Branched-chain acyl-CoA dehydrogenase, EC 1.3.8.5
   H+ + FAD + 2-Methylbutyryl-CoA <=> Tiglyl-CoA + FADH2  (cytosol)

202. (2S,3S)-3-Hydroxy-2-methylbutanoyl-CoA hydro-liase, EC 4.2.1.17
   2-methyl-3-hydroxy-butyryl-CoA <=> H2O + Tiglyl-CoA  (cytosol)

203. 2-amino-4-hydroxy-6-(D-erythro-1,2,3-trihydroxypropyl)-7,8-dihydropteridine glycolaldehyde-lyase, EC 4.1.2.25
   Dihydroneopterin => Glycolaldehyde + 6-hydroxymethyl dihydropterin  (cytosol)

204. O-Succinylbenzoate:CoA ligase (AMP-forming), EC 6.2.1.26
   ATP + CoA + Succinylbenzoate => H+ + AMP + PPi + Succinylbenzoyl-CoA  (cytosol)

205. UDP-N-acetylmuramoyl-L-alanyl-D-glutamyl-meso-2,6-diaminoheptanedioate:D-alanyl-D-alanine ligase(ADP-forming), EC 6.3.2.10
   ATP + Ala-Ala + UDP-N-acetylmuramoyl-L-alanyl-D-gamma-glutamyl-meso-2-6-diaminopimelate => H+ + ADP + Phosphate + UDP-N-acetylmuramoyl-L-alanyl-D-glutamyl-6-carboxy-L-lysyl-D-alanyl- D-alanine  (cytosol)

206. D-glycero-beta-D-manno-heptose-7-phosphate aldose-ketose-isomerase, EC 5.3.1.28
   Sedoheptulose7-phosphate <=> D-Glycero-D-manno-heptose7-phosphate  (cytosol)

207. ATP:D-glycero-beta-D-manno-heptose 7-phosphate 1-phosphotransferase, EC 2.7.1.167
   ATP + D-Glycero-D-manno-heptose7-phosphate => H+ + ADP + D-Glycero-D-manno-heptose1-7-bisphosphate  (cytosol)

208. D-glycero-beta-D-manno-heptose 1,7-bisphosphate 7-phosphohydrolase, EC 3.1.3.82
   H2O + D-Glycero-D-manno-heptose1-7-bisphosphate => Phosphate + D-Glycero-D-manno-heptose1-phosphate  (cytosol)

209. ATP:D-glycero-beta-D-manno-heptose 1-phosphate adenylyltransferase, EC 2.7.7.70
   ATP + D-Glycero-D-manno-heptose1-phosphate <=> PPi + ADP-D-glycero-D-manno-heptose  (cytosol)

210. ADP-D-glycero-D-manno-heptose 6-epimerase, EC 5.1.3.20
   ADP-D-glycero-D-manno-heptose <=> ADP-L-glycero-D-manno-heptose  (cytosol)

211. heptosyltransferase I (LPS core synthesis), EC 2.4.-.-
   ADP-L-glycero-D-manno-heptose + kdo2-lipid a => ADP + heptosyl-kdo2-lipidA  (cytosol)

212. heptosyltransferase II (LPS core synthesis), EC 2.4.99.24
   ADP-L-glycero-D-manno-heptose + heptosyl-kdo2-lipidA <=> ADP + heptosyl-heptosyl-kdo2-lipidA  (cytosol)

213. LPS heptose kinase I (LPS core synthesis)
   ATP + heptosyl-heptosyl-kdo2-lipidA => H+ + ADP + phospho-heptosyl-heptosyl-kdo2-lipidA  (cytosol)

214. heptosyltransferase III (LPS core synthesis)
   ADP-L-glycero-D-manno-heptose + phospho-heptosyl-heptosyl-kdo2-lipidA <=> ADP + heptosyl-phospho-heptosyl-heptosyl-kdo2-lipidA  (cytosol)

215. LPS heptose kinase II (LPS core synthesis)
   ATP + heptosyl-phospho-heptosyl-heptosyl-kdo2-lipidA => H+ + ADP + phospho-heptosyl-phospho-heptosyl-heptosyl-kdo2-lipidA  (cytosol)

216. 3-deoxy-D-manno-octulosonic acid transferase III (LPS core biosynthesis)
   CMP-KDO + phospho-heptosyl-phospho-heptosyl-heptosyl-kdo2-lipidA => H+ + CMP + kdo-phospho-heptosyl-phospho-heptosyl-heptosyl-kdo2-lipidA  (cytosol)

217. rhamnosyltransferase I (LPS core biosynthesis)
   4 H+ + dTDP-rhamnose + kdo-phospho-heptosyl-phospho-heptosyl-heptosyl-kdo2-lipidA => dTDP + inner core oligosaccharide lipid A  (cytosol)

218. ATP:dTDP phosphotransferase, EC 2.7.4.6
   ATP + dTDP <=> ADP + TTP  (cytosol)

219. ATP:dTMP phosphotransferase, EC 2.7.4.13, 2.7.4.12
   H+ + ATP + dTMP <=> ADP + dTDP  (cytosol)

220. glucosyltransferase I (LPS core synthesis)
   UDP-glucose + inner core oligosaccharide lipid A => 4 H+ + UDP + glucosyl-inner core oligosaccharide lipid A  (cytosol)

221. galactosyltransferase I (LPS core synthesis)
   UDP-glucose + glucosyl-inner core oligosaccharide lipid A <=> UDP + galactosyl-glucosyl-inner core oligosaccharide lipid A  (cytosol)

222. glucosyltransferase II (LPS core synthesis)
   UDP-glucose + galactosyl-glucosyl-inner core oligosaccharide lipid A <=> UDP + glucosyl-galactosyl-glucosyl-inner core oligosaccharide lipid A  (cytosol)

223. glucosyltransferase III (LPS core synthesis)
   UDP-glucose + glucosyl-galactosyl-glucosyl-inner core oligosaccharide lipid A <=> UDP + glucosyl-glucosyl-galactosyl-glucosyl-inner core oligosaccharide lipid A  (cytosol)

224. heptosyltransferase IV (LPS core synthesis)
   ADP-L-glycero-D-manno-heptose + glucosyl-glucosyl-galactosyl-glucosyl-inner core oligosaccharide lipid A <=> ADP + core oligosaccharide lipid A  (cytosol)

225. nonpolar-amino-acid-transporting ATPase, EC 3.6.3.22
   H2O [cytosol] + ATP [cytosol] + L-Proline [extracellular space] => H+ [cytosol] + ADP [cytosol] + Phosphate [cytosol] + L-Proline [cytosol]

226. Proline dehydrogenase, EC 2.6.1.92, 2.6.1.87
   FAD + L-Proline => FADH2 + 1-Pyrroline-5-carboxylate  (cytosol)

227. Riboflavin permease
   Riboflavin [extracellular space] <=> Riboflavin [cytosol]

228. ATP:riboflavin 5'-phosphotransferase, EC 2.7.1.26
   ATP + Riboflavin => H+ + ADP + FMN  (cytosol)

229. ATP:FMN adenylyltransferase, EC 2.7.7.2
   ATP + FMN <=> PPi + FAD  (cytosol)

230. PHEt6, EC 2.A.3.1.-
   H+ [extracellular space] + L-Phenylalanine [extracellular space] <=> H+ [cytosol] + L-Phenylalanine [cytosol]

231. (3R)-3-Hydroxybutanoyl-[acyl-carrier-protein] hydro-lyase, EC 2.3.1.85, 2.3.1.86, 4.2.1.58
   D-3-Hydroxydodecanoyl-[acp] => H2O + (2E)-Dodecenoyl-[acp]  (cytosol)

232. Endotoxin Synthesis (lauroyl transferase), EC 2.3.1.241
   kdo2-lipid iva + Dodecanoyl-ACP => ACP + Lauroyl-KDO2-lipid IV(A)  (cytosol)

233. Endotoxin Synthesis (myristoyl transferase), EC 2.3.1.-
   Myristoyl-ACP + Lauroyl-KDO2-lipid IV(A) => ACP + kdo2-lipid a  (cytosol)

234. Chloride/proton antiport
   H+ [cytosol] + 2 Cl- [extracellular space] <=> H+ [extracellular space] + 2 Cl- [cytosol]

235. cob(I)alamin adenosyltransferase, EC 2.5.1.17
   H2O + ATP + Cbl => H+ + Phosphate + PPi + Calomide  (cytosol)

236. Fatty acid biosynthesis (n-C18:0)
   23 H+ + 16 NADPH + Acetoacetyl-ACP + 7 Malonyl-acyl-carrierprotein- => 7 CO2 + 8 H2O + 16 NADP + 7 ACP + Octadecanoyl-ACP  (cytosol)

237. ATP:pantothenate 4'-phosphotransferase, EC 2.7.1.33
   ATP + PAN => H+ + ADP + 4-phosphopantothenate  (cytosol)

238. carboxyspermidine:NADP+ oxidoreductase, EC 1.5.1.-, 1.5.1.43
   H+ + NADPH + Putrescine + L-Aspartate4-semialdehyde <=> H2O + NADP + (2S)-2-amino-5-[(3-aminopropyl)amino]pentanoate  (cytosol)

239. carboxyspermidine carboxy-lyase (spermidine-forming), EC 4.1.1.-, 4.1.1.96
   H+ + (2S)-2-amino-5-[(3-aminopropyl)amino]pentanoate => CO2 + Spermidine  (cytosol)

240. S-methyl-5-thioribose-1-phosphate isomerase
   5-Deoxyribose-1-phosphate <=> 5-deoxy-D-ribulose-1-phosphate-c0  (cytosol)

241. 6,7-Dimethyl-8-(1-D-ribityl)lumazine:6,7-dimethyl-8-(1-D-ribityl)lumazine 2,3-butanediyltransferase, EC 2.5.1.9
   H+ + 2 6-7-Dimethyl-8--1-D-ribityllumazine => Riboflavin + 4--1-D-Ribitylamino-5-aminouracil  (cytosol)

242. pyrimidine phosphatase, EC 3.1.3.104
   H2O + 5-Amino-6--5-phosphoribitylaminouracil => Phosphate + 4--1-D-Ribitylamino-5-aminouracil  (cytosol)

243. Uracil permease, EC 2.A.40.-.-
   H+ [extracellular space] + Uracil [extracellular space] <=> H+ [cytosol] + Uracil [cytosol]

244. 5,6-Dihydrouracil:NADP+ oxidoreductase, EC 1.3.1.2
   NADP + Hydrouracil <=> H+ + NADPH + Uracil  (cytosol)

245. L-arogenate hydro-lyase (decarboxylating; L-phenylalanine-forming), EC 4.2.1.51
   H+ + Pretyrosine => CO2 + H2O + L-Phenylalanine  (cytosol)

246. Guanine aminohydrolase, EC 3.5.4.3
   H+ + H2O + Guanine => NH3 + XAN  (cytosol)

247. Octanoyl-CoA:oxygen 2-oxidoreductase, EC 1.3.8.7
   H+ + FAD + Octanoyl-CoA <=> FADH2 + (2E)-Octenoyl-CoA  (cytosol)

248. (S)-Hydroxyoctanoyl-CoA hydro-lyase, EC 4.2.1.74
   (S)-Hydroxyoctanoyl-CoA <=> H2O + (2E)-Octenoyl-CoA  (cytosol)

249. acyl-CoA dehydrogenase (octadecanoyl-CoA), EC 1.3.8.7
   2 H+ + FAD + strcoa => FADH2 + (2E)-Octadecenoyl-CoA  (cytosol)

250. 3-hydroxyacyl-CoA dehydratase (3-hydroxyoctadecanoyl-CoA), EC 4.2.1.17
   (S)-3-Hydroxyoctadecanoyl-CoA <=> H2O + (2E)-Octadecenoyl-CoA  (cytosol)

251. 5,6-Dihydrouracil amidohydrolase, EC 3.5.2.2
   H2O + Hydrouracil => H+ + 3-Ureidopropanoate  (cytosol)

252. rxn02989
   2-Amino-3-carboxymuconate semialdehyde => H2O + Quinolinate  (cytosol)

253. Fatty acid (dodecanoate) transport via facilitated irreversible diffusion (extracellular to periplasm)
   ddca [cytosol] <=> ddca [extracellular space]

254. ATP:dCDP phosphotransferase, EC 2.7.4.6
   ATP + dCDP <=> ADP + dCTP  (cytosol)

255. L-2-amino-3-oxobutanoate decarboxylation (spontaneous)
   H+ + L-2-Amino-acetoacetate => CO2 + Aminoacetone  (cytosol)

256. D-sorbitol transport in via proton symport
   H+ [extracellular space] + Sorbitol [extracellular space] <=> H+ [cytosol] + Sorbitol [cytosol]

257. debranching enzyme, glycogen α-1,6-glucanohydrolase, EC 3.2.1.68
   H2O + Glycogen => Maltose + Amylotriose  (extracellular space)

258. maltose transport in via proton symport
   H+ [extracellular space] + Maltose [extracellular space] <=> H+ [cytosol] + Maltose [cytosol]
   Genes: CP102288_1_2118

259. ATP phosphohydrolase (disaccharide-importing), EC 7.5.2.1
   H2O [cytosol] + ATP [cytosol] + Amylotriose [extracellular space] => H+ [cytosol] + ADP [cytosol] + Phosphate [cytosol] + Amylotriose [cytosol]

260. Cellobiose transport via proton symport
   H+ [extracellular space] + CELB [extracellular space] <=> H+ [cytosol] + CELB [cytosol]

261. melibiose transport in via symport
   H+ [extracellular space] + Melibiose [extracellular space] <=> H+ [cytosol] + Melibiose [cytosol]

262. L-rhamnose transport via proton symport
   H+ [extracellular space] + L-Rhamnose [extracellular space] <=> H+ [cytosol] + L-Rhamnose [cytosol]

263. 2-Methylpropanoyl-CoA:oxygen 2,3-oxidoreductase, EC 1.3.8.1
   O2 + 2 Isobutyryl-CoA => 2 H2O + 2 Methacrylyl-CoA  (cytosol)

264. trehalose transport in via proton symporter
   H+ [extracellular space] + TRHL [extracellular space] <=> H+ [cytosol] + TRHL [cytosol]

265. ATP:UDP phosphotransferase, EC 2.7.4.6
   ATP + UDP <=> ADP + UTP  (cytosol)

266. UTP:alpha-D-glucose-1-phosphate uridylyltransferase, EC 2.7.7.64, 2.7.7.9
   Glucose-1-phosphate + UTP <=> PPi + UDP-glucose  (cytosol)

267. UTP:N-acetyl-alpha-D-glucosamine-1-phosphate uridylyltransferase, EC 2.7.7.23
   UTP + N-Acetyl-D-glucosamine1-phosphate <=> PPi + UDP-N-acetylglucosamine  (cytosol)

268. UDP-N-acetyl-D-glucosamine 2-epimerase, EC 5.1.3.14
   UDP-N-acetylglucosamine <=> UDP-N-acetyl-D-mannosamine  (cytosol)

269. 3-Hydroxypropionyl-CoA hydro-lyase, EC 4.2.1.116
   3-Hydroxypropanoyl-CoA <=> H2O + Acrylyl-CoA  (cytosol)

270. acryloyl-CoA reductase, EC 1.3.1.95
   NADH + Acrylyl-CoA => NAD + Propionyl-CoA  (cytosol)

271. rxn03864, EC 1.1.1.-
   NAD + 2-Hydroxycyclohexane-1-carboxyl-CoA <=> H+ + NADH + 2-Oxocyclohexane-1-carbonyl-CoA  (cytosol)

272. acetyl-phosphate:sulfite S-acetyltransferase (acyl-phosphate hydrolysing, 2-oxoethyl-forming), EC 2.3.3.15
   Phosphate + Sulfoacetaldehyde => Acetylphosphate + Sulfite  (cytosol)

273. TYRt6, EC 2.A.3.1.-
   H+ [extracellular space] + L-Tyrosine [extracellular space] <=> H+ [cytosol] + L-Tyrosine [cytosol]

274. Xylitol transport via proton symport
   H+ [extracellular space] + Xylitol [extracellular space] <=> H+ [cytosol] + Xylitol [cytosol]

275. trans-Cinnamate:CoA ligase (AMP-forming), EC 6.2.1.-, 6.2.1.12
   ATP + CoA + (E)-Cinnamate => H+ + AMP + PPi + Cinnamoyl-CoA  (cytosol)

276. (S)-3-Hydroxytetradecanoyl-CoA hydro-lyase, EC 4.2.1.74
   (S)-3-Hydroxytetradecanoyl-CoA <=> H2O + (2E)-Tetradecenoyl-CoA  (cytosol)

277. (S)-3-Hydroxybutanoyl-CoA:NADP+ oxidoreductase, EC 1.1.1.36
   2 H+ + NADPH + Acetoacetyl-CoA => NADP + 3-Hydroxybutanoyl-CoA  (cytosol)

278. rxn03874, EC 4.2.1.55
   H+ + H2O + Crotonyl-CoA <=> 3-Hydroxybutanoyl-CoA  (cytosol)

279. D-glucosamine transport via PEP:Pyr PTS
   Phosphoenolpyruvate [cytosol] + GLUM [extracellular space] => Pyruvate [cytosol] + D-Glucosamine phosphate [cytosol]

280. Acetyl-CoA:D-glucosamine-6-phosphate N-acetyltransferase, EC 2.3.1.4
   Acetyl-CoA + D-Glucosamine phosphate => H+ + CoA + N-Acetyl-D-glucosamine 6-phosphate  (cytosol)

281. N-Acetyl-D-glucosamine 1-phosphate 1,6-phosphomutase, EC 5.4.2.3
   N-Acetyl-D-glucosamine 6-phosphate <=> N-Acetyl-D-glucosamine1-phosphate  (cytosol)

282. D-Amino acid dehydrogenase, EC 1.4.99.6
   H+ + H2O + FAD + D-Alanine => Pyruvate + NH3 + FADH2  (cytosol)

283. D-galacturonate transport via proton symport, reversible, EC 2.A.1.14.-
   H+ [extracellular space] + D-Galacturonate [extracellular space] <=> H+ [cytosol] + D-Galacturonate [cytosol]

284. D-gluconate transport via proton symport, reversible
   H+ [extracellular space] + GLCN [extracellular space] <=> H+ [cytosol] + GLCN [cytosol]

285. D-gluconate hydro-lyase (2-dehydro-3-deoxy-D-gluconate-forming), EC 4.2.1.140, 4.2.1.39
   GLCN => H2O + 2-keto-3-deoxygluconate  (cytosol)

286. folate ABC transporter
   H2O [cytosol] + ATP [cytosol] + Folate [extracellular space] => H+ [cytosol] + ADP [cytosol] + Phosphate [cytosol] + Folate [cytosol]

287. Transport of a-ketoglutarate, extracellular, EC 2.A.1.6.-
   2 H+ [extracellular space] + 2-Oxoglutarate [extracellular space] <=> 2 H+ [cytosol] + 2-Oxoglutarate [cytosol]

288. putrescine:2-oxoglutarate aminotransferase, EC 2.6.1.82
   2-Oxoglutarate + Putrescine => L-Glutamate + 4-Aminobutanal  (cytosol)

289. L-tryptophan transport in via proton symport, EC 2.A.3.1.-
   H+ [extracellular space] + L-Tryptophan [extracellular space] <=> H+ [cytosol] + L-Tryptophan [cytosol]

290. Na+/malate symporter
   2 Na+ [extracellular space] + L-Malate [extracellular space] <=> L-Malate [cytosol] + 2 Na+ [cytosol]

291. (S)-malate:NAD+ oxidoreductase, EC 1.1.1.37
   NAD + L-Malate <=> H+ + NADH + Oxaloacetate  (cytosol)

292. ATP:dGDP phosphotransferase, EC 2.7.4.6
   ATP + dGDP <=> ADP + dGTP  (cytosol)

293. rxn02280, EC 1.11.1.11
   2 H+ + 2 Ascorbate radical => L-Ascorbate + Dehydroascorbate  (cytosol)

294. L-Ascorbate:hydrogen-peroxide oxidoreductase, EC 1.11.1.11
   H2O2 + L-Ascorbate => 2 H2O + Dehydroascorbate  (cytosol)

295. D-glucose:NADP+ 1-oxidoreductase, EC 1.1.1.119, 1.1.1.360
   D-Glucose + NADP => H+ + NADPH + Gluconolactone  (cytosol)

296. gluconolactonase, EC 3.1.1.17
   H2O [cytosol] + Gluconolactone [cytosol] => GLCN [cytosol] + H+ [extracellular space]

297. zinc transport via ABC system, EC 3.A.1.15.-, 7.2.2.s
   H2O [cytosol] + ATP [cytosol] + Zn2+ [extracellular space] => H+ [cytosol] + ADP [cytosol] + Phosphate [cytosol] + Zn2+ [cytosol]
   Genes: CP102288_1_1612 or CP102288_1_2479

298. Zn2+-exporting ATPase, EC 3.6.3.5, 7.2.2.j
   H2O [cytosol] + ATP [cytosol] + Zn2+ [cytosol] => H+ [cytosol] + ADP [cytosol] + Phosphate [cytosol] + Zn2+ [extracellular space]
   Genes: CP102288_1_1612 or CP102288_1_2479

299. zinc (Zn+2) transport out via proton antiport (periplasm)
   Zn2+ [cytosol] + 2 H+ [extracellular space] <=> 2 H+ [cytosol] + Zn2+ [extracellular space]
   Genes: CP102288_1_854

300. ATP phosphohydrolase (polar-amino-acid-importing), EC 3.6.3.21
   H2O [cytosol] + ATP [cytosol] + L-Lysine [extracellular space] => H+ [cytosol] + ADP [cytosol] + Phosphate [cytosol] + L-Lysine [cytosol]
   Genes: CP102288_1_1238

301. L-lysine transport out via proton antiport reversible
   L-Lysine [cytosol] + H+ [extracellular space] => H+ [cytosol] + L-Lysine [extracellular space]
   Genes: CP102288_1_1910

302. Lysine transporter
   L-Lysine [extracellular space] + H+ [extracellular space] <=> H+ [cytosol] + L-Lysine [cytosol]
   Genes: CP102288_1_1910

303. ATP phosphohydrolase (polar-amino-acid-importing), EC 3.6.3.21, 7.4.2.1
   H2O [cytosol] + ATP [cytosol] + L-Glutamine [extracellular space] => H+ [cytosol] + ADP [cytosol] + Phosphate [cytosol] + L-Glutamine [cytosol]
   Genes: CP102288_1_1238

304. Na+ Glutamine symporter
   L-Glutamine [extracellular space] + Na+ [extracellular space] <=> L-Glutamine [cytosol] + Na+ [cytosol]
   Genes: CP102288_1_283

305. L-glutamine reversible transport via proton symport
   L-Glutamine [extracellular space] + H+ [extracellular space] <=> H+ [cytosol] + L-Glutamine [cytosol]
   Genes: CP102288_1_283

306. L-glutamine transport in via proton antiport (vacuolar)
   L-Glutamine [cytosol] + H+ [extracellular space] => H+ [cytosol] + L-Glutamine [extracellular space]
   Genes: CP102288_1_283

307. 5-phosphoribosylamine:diphosphate phospho-alpha-D-ribosyltransferase (glutamate-amidating), EC 2.4.2.14
   H2O + L-Glutamine + PRPP => H+ + L-Glutamate + PPi + 5-Phosphoribosylamine  (cytosol)

308. 5'-Phosphoribosylformylglycinamide:L-glutamine amido-ligase (ADP-forming), EC 6.3.5.3
   H2O + ATP + L-Glutamine + N-Formyl-GAR => H+ + ADP + Phosphate + L-Glutamate + 5'-Phosphoribosylformylglycinamidine  (cytosol)

309. 2-(Formamido)-N1-(5-phosphoribosyl)acetamidine cyclo-ligase (ADP-forming), EC 6.3.3.1
   ATP + 5'-Phosphoribosylformylglycinamidine => H+ + ADP + Phosphate + AIR  (cytosol)

310. phosphoribosylaminoimidazole carboxylase (ATP-dependent), EC 6.3.4.18
   CO2 + H2O + ATP + AIR => 2 H+ + ADP + Phosphate + 5'-Phosphoribosyl-4-carboxy-5-aminoimidazole  (cytosol)

311. Cobalt-ABC transport
   H2O [cytosol] + ATP [cytosol] + Co2+ [extracellular space] => H+ [cytosol] + ADP [cytosol] + Phosphate [cytosol] + Co2+ [cytosol]
   Genes: CP102288_1_2282 or CP102288_1_2479

312. Cobalt (Co+2) ABC transporter (periplasm)
   H2O [cytosol] + ATP [cytosol] + Co2+ [cytosol] => H+ [cytosol] + ADP [cytosol] + Phosphate [cytosol] + Co2+ [extracellular space]
   Genes: CP102288_1_2282 or CP102288_1_2479

313. cobalt (Co+2) transport out via proton antiport (periplasm)
   Co2+ [cytosol] + 2 H+ [extracellular space] <=> 2 H+ [cytosol] + Co2+ [extracellular space]
   Genes: CP102288_1_1589 or CP102288_1_2208 or CP102288_1_854 or CP102288_1_982

314. nickel transport via ABC system, EC 3.6.3.24, 7.2.2.i
   H2O [cytosol] + ATP [cytosol] + Ni2+ [extracellular space] => H+ [cytosol] + ADP [cytosol] + Phosphate [cytosol] + Ni2+ [cytosol]
   Genes: CP102288_1_2003 or CP102288_1_2282 or CP102288_1_2479 or CP102288_1_2502

315. Nickle (Ni+2) ABC transporter (periplasm)
   H2O [cytosol] + ATP [cytosol] + Ni2+ [cytosol] => H+ [cytosol] + ADP [cytosol] + Phosphate [cytosol] + Ni2+ [extracellular space]
   Genes: CP102288_1_2003 or CP102288_1_2282 or CP102288_1_2479 or CP102288_1_2502

316. nickle (Ni+2) transport out via proton antiport (periplasm)
   Ni2+ [cytosol] + 2 H+ [extracellular space] <=> 2 H+ [cytosol] + Ni2+ [extracellular space]
   Genes: CP102288_1_854

317. ATP phosphohydrolase (polar-amino-acid-importing), EC 3.6.3.21
   H2O [cytosol] + ATP [cytosol] + L-Cysteine [extracellular space] => H+ [cytosol] + ADP [cytosol] + Phosphate [cytosol] + L-Cysteine [cytosol]
   Genes: CP102288_1_1238

318. L-cysteine export via ABC system (cytoplasm to periplasm)
   H2O [cytosol] + ATP [cytosol] + L-Cysteine [cytosol] => H+ [cytosol] + ADP [cytosol] + Phosphate [cytosol] + L-Cysteine [extracellular space]
   Genes: CP102288_1_1238

319. L-cysteine reversible transport via proton symport
   H+ [extracellular space] + L-Cysteine [extracellular space] <=> H+ [cytosol] + L-Cysteine [cytosol]
   Genes: CP102288_1_146 or CP102288_1_854

320. L-arabinose transport via proton symport
   H+ [extracellular space] + L-Arabinose [extracellular space] <=> H+ [cytosol] + L-Arabinose [cytosol]
   Genes: CP102288_1_1659 or CP102288_1_711 or CP102288_1_77

321. L-arabinose transport via proton antiport (periplasm)
   L-Arabinose [cytosol] + H+ [extracellular space] => H+ [cytosol] + L-Arabinose [extracellular space]
   Genes: CP102288_1_1659 or CP102288_1_711 or CP102288_1_77

322. L-asparagine transport in via proton symport
   H+ [extracellular space] + L-Asparagine [extracellular space] <=> H+ [cytosol] + L-Asparagine [cytosol]
   Genes: CP102288_1_283

323. L-asparagine transport in via proton antiport (vacuolar)
   L-Asparagine [cytosol] + H+ [extracellular space] => H+ [cytosol] + L-Asparagine [extracellular space]
   Genes: CP102288_1_283

324. L-asparagine transport via ABC system (periplasm), EC 3.6.3.21
   H2O [cytosol] + ATP [cytosol] + L-Asparagine [extracellular space] => H+ [cytosol] + ADP [cytosol] + Phosphate [cytosol] + L-Asparagine [cytosol]
   Genes: CP102288_1_1238

325. calcium efflux  via ABC system, EC 3.6.3.-, 3.6.3.8, 7.2.2.h
   H2O [cytosol] + ATP [cytosol] + Ca2+ [cytosol] => H+ [cytosol] + ADP [cytosol] + Phosphate [cytosol] + Ca2+ [extracellular space]
   Genes: CP102288_1_2003 or CP102288_1_2479 or CP102288_1_2502

326. calcium transport via ABC system, EC 3.6.3.-
   H2O [cytosol] + ATP [cytosol] + Ca2+ [extracellular space] => H+ [cytosol] + ADP [cytosol] + Phosphate [cytosol] + Ca2+ [cytosol]
   Genes: CP102288_1_2003 or CP102288_1_2479 or CP102288_1_2502

327. Cadmium-translocating P-type ATPase, EC 3.6.3.3, 3.6.3.46, 3.A.3.-.-
   H2O [cytosol] + ATP [cytosol] + Cd2+ [cytosol] => H+ [cytosol] + ADP [cytosol] + Phosphate [cytosol] + Cd2+ [extracellular space]
   Genes: CP102288_1_2003 or CP102288_1_2479 or CP102288_1_2502

328. cadmium (Cd+2) transport out via proton antiport (periplasm)
   H+ [extracellular space] + Cd2+ [cytosol] <=> H+ [cytosol] + Cd2+ [extracellular space]
   Genes: CP102288_1_854

329. cadmium transport in via ABC system
   H2O [cytosol] + ATP [cytosol] + Cd2+ [extracellular space] => H+ [cytosol] + ADP [cytosol] + Phosphate [cytosol] + Cd2+ [cytosol]
   Genes: CP102288_1_2003 or CP102288_1_2479 or CP102288_1_2502

330. Copper-transporting ATPase, EC 3.6.3.-, 3.6.3.4, 3.A.3.-.-
   H2O [cytosol] + ATP [cytosol] + Cu2+ [cytosol] => H+ [cytosol] + ADP [cytosol] + Phosphate [cytosol] + Cu2+ [extracellular space]
   Genes: CP102288_1_1724 or CP102288_1_2479

331. copper transport out via proton antiport
   H+ [extracellular space] + Cu2+ [cytosol] <=> H+ [cytosol] + Cu2+ [extracellular space]
   Genes: CP102288_1_146 or CP102288_1_854

332. Copper transport via ABC system
   H2O [cytosol] + ATP [cytosol] + Cu2+ [extracellular space] => H+ [cytosol] + ADP [cytosol] + Phosphate [cytosol] + Cu2+ [cytosol]
   Genes: CP102288_1_1724 or CP102288_1_2479

333. formate transport in via proton symport
   H+ [extracellular space] + Formate [extracellular space] <=> H+ [cytosol] + Formate [cytosol]
   Genes: CP102288_1_459

334. formate transport out via proton antiport
   Formate [cytosol] + H+ [extracellular space] => H+ [cytosol] + Formate [extracellular space]
   Genes: CP102288_1_459

335. oxalate formate antiporter
   Formate [cytosol] + H+ [extracellular space] + Oxalate [extracellular space] <=> H+ [cytosol] + Oxalate [cytosol] + Formate [extracellular space]
   Genes: CP102288_1_459

336. 5,10-Methylenetetrahydrofolate:dUMP C-methyltransferase, EC 2.1.1.45
   5-10-Methylenetetrahydrofolate + dUMP => Dihydrofolate + dTMP  (cytosol)

337. methylene tetrahydrofolate reductase (bifurcating)
   2 NAD + 5-Methyltetrahydrofolate + 2 Reducedferredoxin <=> 2 NADH + 5-10-Methylenetetrahydrofolate + 2 Oxidizedferredoxin  (cytosol)

338. 2-oxobutanoate:ferredoxin 2-oxidoreductase (CoA-propionylating), EC 1.2.7.7
   CoA + 2-Oxobutyrate + 2 Oxidizedferredoxin => CO2 + H+ + Propionyl-CoA + 2 Reducedferredoxin  (cytosol)